# De Novo Triacylglycerol Biosynthesis TG(18:1(9Z)/18:2(9Z,12Z)/24:1(15Z)) (SMP0066415, PW067425)

Organism: Mus musculus
Category: Metabolic

## Summary
A triglyceride (TG, triacylglycerol, TAG, or triacylglyceride) is an ester derived from glycerol and three fatty acids. Triglycerides are the main constituents of body fat in humans and other animals, as well as vegetable fat. They are also present in the blood to enable the bidirectional transference of adipose fat and blood glucose from the liver, and are a major component of human skin oils (Wikipedia). De novo biosynthesis of triglycerides is also known as the phosphatidic acid pathway, and it is mainly associated with the liver and adipose tissue. All membrane-localized enzymes are coloured dark green in the image. First, dihydroxyacetone phosphate (or glycerone phosphate) from glycolysis is used by the cytosolic enzyme glycerol-3-phosphate dehydrogenase [NAD(+)] to synthesize sn-glycerol 3-phosphate. Second, the mitochondrial outer membrane enzyme glycerol-3-phosphate acyltransferase esterifies an acyl-group to the sn-1 position of sn-glycerol 3-phosphate to form 1-acyl-sn-glycerol 3-phosphate (lysophosphatidic acid or LPA). The next three steps are localized to the endoplasmic reticulum membrane. The enzyme 1-acyl-sn-glycerol-3-phosphate acyltransferase converts LPA into phosphatidic acid (1,2-diacyl-sn-glycerol 3-phosphate) by esterifying an acyl-group to the sn-2 position of the glycerol backbone. Next, magnesium-dependent phosphatidate phosphatase catalyzes the conversion of phosphatidic acid into diacylglycerol. Last, the enzyme diacylglycerol O-acyltransferase synthesizes triacylglycerol from diacylglycerol and a fatty acyl-CoA.

## Steps
1. NADH + Dihydroxyacetone phosphate + Hydrogen Ion => NAD + Glycerol 3-phosphate; enzyme: Glycerol-3-phosphate dehydrogenase [NAD(+)], cytoplasmic (Gpd1)
2. Oleoyl-CoA + Glycerol 3-phosphate => Coenzyme A + LPA(18:1(9Z)/0:0); enzyme: Glycerol-3-phosphate acyltransferase 1, mitochondrial (Gpam)
3. Transport: LPA(18:1(9Z)/0:0) [Mitochondrial Outer Membrane] => LPA(18:1(9Z)/0:0) [Endoplasmic Reticulum Membrane]
4. Linoleoyl-CoA + LPA(18:1(9Z)/0:0) => Coenzyme A + PA(18:1(9Z)/18:2(9Z,12Z)); enzyme: 1-acyl-sn-glycerol-3-phosphate acyltransferase beta (Agpat2)
5. Water + PA(18:1(9Z)/18:2(9Z,12Z)) => DG(18:1(9Z)/18:2(9Z,12Z)/0:0) + Phosphate; enzyme: Phosphatidate phosphatase LPIN1 (Lpin1)
6. Nervonoyl-CoA + DG(18:1(9Z)/18:2(9Z,12Z)/0:0) => Coenzyme A + TG(18:1(9Z)/18:2(9Z,12Z)/24:1(15Z)); enzyme: Diacylglycerol O-acyltransferase 1 (Dgat1)

## Linked pathways
Glycolysis via Dihydroxyacetone phosphate

## Proteins
Diacylglycerol O-acyltransferase 1 (Dgat1, Q9Z2A7); Glycerol-3-phosphate acyltransferase 1, mitochondrial (Gpam, Q61586); Phosphatidate phosphatase LPIN1 (Lpin1, Q91ZP3); 1-acyl-sn-glycerol-3-phosphate acyltransferase beta (Agpat2, Q8K3K7); Glycerol-3-phosphate dehydrogenase [NAD(+)], cytoplasmic (Gpd1, P13707)

## Metabolites
Coenzyme A; DG(18:1(9Z)/18:2(9Z,12Z)/0:0); Dihydroxyacetone phosphate; Glycerol 3-phosphate; Hydrogen Ion; LPA(18:1(9Z)/0:0); Linoleoyl-CoA; NAD; NADH; Nervonoyl-CoA; Oleoyl-CoA; PA(18:1(9Z)/18:2(9Z,12Z)); Phosphate; TG(18:1(9Z)/18:2(9Z,12Z)/24:1(15Z)); Water